Cell wall biosynthesis in Shigella sonnei 53G
Subsystem of AGORA2 Shigella sonnei 53G, a genome-scale metabolic model of Shigella sonnei 53G, version 2.01. It holds 34 reactions and 21 genes.

reaction | equation | compartment | EC | gene rule | PMID
Ethanolamine ammonia-lyase | Ethanolamine -> Acetaldehyde + Ammonium | cytosol | 4.3.1.7 | Shigella_sonnei_53G__.RAST.CDS.2908 or Shigella_sonnei_53G__.RAST.CDS.2907 | -
glucosamine-1-phosphate N-acetyltransferase | Acetyl-CoA + D-Glucosamine 1-phosphate -> N-Acetyl-D-glucosamine 1-phosphate + CoA + H+ | cytosol | 2.3.1.157 | Shigella_sonnei_53G__.RAST.CDS.4429 and Shigella_sonnei_53G__.RAST.CDS.4429 | -
glutamine synthetase (uaaAgld) | ATP + Ammonium + Undecaprenyl-diphospho-N-acetylmuramoyl-(N-acetylglucosamine)-L-alanyl-D-glutamyl-L-lysyl-D-alanyl-D-alanine -> ADP + H+ + phosphate + Undecaprenyl-diphospho-N-acetylmuramoyl-(N-acetylglucosamine)-L-alanyl-D-glutaminyl-L-lysyl-D-alanyl-D-alanine | cytosol | 6.3.1.2 | Shigella_sonnei_53G__.RAST.CDS.4597 | -
Hexadecanoyl(palmitoyl)-glycerol-3-phosphate O-acyltransferase | Glycerol 3-phosphate + fa6coa,Iso-C16:0 CoA Isohexadecanoyl-CoA <-> 1-hexadecanoyl-sn-glycerol 3-phosphate + CoA | cytosol | - | Shigella_sonnei_53G__.RAST.CDS.4829 or (Shigella_sonnei_53G__.RAST.CDS.1166 and Shigella_sonnei_53G__.RAST.CDS.3701) | -
phosphoglucosamine mutase | D-Glucosamine 1-phosphate <-> D-Glucosamine 6-phosphate | cytosol | 5.4.2.10 | Shigella_sonnei_53G__.RAST.CDS.3823 | -
Stearoyl-glycerol-3-phosphate O-acyltransferase | Glycerol 3-phosphate + Stearoyl-CoA (n-C18:0CoA) -> 1-octadecanoyl-sn-glycerol 3-phosphate + CoA | cytosol | - | Shigella_sonnei_53G__.RAST.CDS.4829 or (Shigella_sonnei_53G__.RAST.CDS.3701 and Shigella_sonnei_53G__.RAST.CDS.1166) | -
Tetradecanoyl-CoA(myristoyl)-glycerol-3-phosphate O-acyltransferase | Glycerol 3-phosphate + Tetradecanoyl-CoA (n-C14:0CoA) <-> 1-tetradecanoyl-sn-glycerol 3-phosphate + CoA | cytosol | - | Shigella_sonnei_53G__.RAST.CDS.4829 or (Shigella_sonnei_53G__.RAST.CDS.3701 and Shigella_sonnei_53G__.RAST.CDS.1166) | -
dTDP-4-amino-4,6-dideoxy-D-glucose transaminase | dTDP-4-dehydro-6-deoxy-alpha-D-glucose(2-) + L-glutamate -> 2-Oxoglutarate + dTDP-4-amino-4,6-dideoxy-D-galactose | cytosol | 2.6.1.59 | Shigella_sonnei_53G__.RAST.CDS.4506 | -
dTDP-4-amino-4,6-dideoxy-D-glucose acetyltransferase | Acetyl-CoA + dTDP-4-amino-4,6-dideoxy-D-galactose -> CoA + dTDP-4-acetamido-4,6-dideoxy-D-galactose + H+ | cytosol | 2.3.1.210 | Shigella_sonnei_53G__.RAST.CDS.4505 | -
DTDP-4-Dehydrorhamnose 3, 5-Epimerase | dTDP-4-dehydro-6-deoxy-alpha-D-glucose(2-) -> dTDP-4-dehydro-6-deoxy-L-mannose(2-) | cytosol | 5.1.3.13 | - | -
myristoyl-lipoteichoic acid synthesis (n=24), linked, N-acetylglucosamine substituted | Myristoyllipoteichoic acid (n=24), linked, unsubstituted + 24 UDP-N-acetyl-alpha-D-glucosamine(2-) <-> 24 H+ + Myristoyllipoteichoic acid (n=24), linked, N-acetyl-D-glucosamine + 24 UDP | cytosol | 2.7.8.- | Shigella_sonnei_53G__.RAST.CDS.4499 | -
palmitoyl-lipoteichoic acid synthesis (n=24), linked, N-acetylglucosamine substituted | Palmitoyllipoteichoic acid (n=24), linked, unsubstituted + 24 UDP-N-acetyl-alpha-D-glucosamine(2-) <-> 24 H+ + Palmitoyllipoteichoic acid (n=24), linked, N-acetyl-D-glucosamine + 24 UDP | cytosol | 2.7.8.- | Shigella_sonnei_53G__.RAST.CDS.4499 | -
stearoyl-lipoteichoic acid synthesis (n=24), linked, N-acetylglucosamine substituted | Stearoyllipoteichoic acid (n=24), linked, unsubstituted + 24 UDP-N-acetyl-alpha-D-glucosamine(2-) <-> 24 H+ + Stearoyllipoteichoic acid (n=24), linked, N-acetyl-D-glucosamine + 24 UDP | cytosol | 2.7.8.- | Shigella_sonnei_53G__.RAST.CDS.4499 | -
anteisopentadecanoyl-lipoteichoic acid synthesis (n=24), linked, N-acetylglucosamine substituted | Anteisopentadecanoyllipoteichoic acid (n=24), linked, unsubstituted + 24 UDP-N-acetyl-alpha-D-glucosamine(2-) <-> Anteisopentadecanoyllipoteichoic acid (n=24), linked, N-acetyl-D-glucosamine + 24 H+ + 24 UDP | cytosol | 2.7.8.- | Shigella_sonnei_53G__.RAST.CDS.4499 | -
anteisoheptadecanoyl-lipoteichoic acid synthesis (n=24), linked, N-acetylglucosamine substituted | Anteisoheptadecanoyllipoteichoic acid (n=24), linked, unsubstituted + 24 UDP-N-acetyl-alpha-D-glucosamine(2-) <-> Anteisoheptadecanoyllipoteichoic acid (n=24), linked, N-acetyl-D-glucosamine + 24 H+ + 24 UDP | cytosol | 2.7.8.- | Shigella_sonnei_53G__.RAST.CDS.4499 | -
isotetradecanoyl-lipoteichoic acid synthesis (n=24), linked, N-acetylglucosamine substituted | Isotetradecanoyllipoteichoic acid (n=24), linked, unsubstituted + 24 UDP-N-acetyl-alpha-D-glucosamine(2-) <-> 24 H+ + Isotetradecanoyllipoteichoic acid (n=24), linked, N-acetyl-D-glucosamine + 24 UDP | cytosol | 2.7.8.- | Shigella_sonnei_53G__.RAST.CDS.4499 | -
isopentadecanoyl-lipoteichoic acid synthesis (n=24), linked, N-acetylglucosamine substituted | Isopentadecanoyllipoteichoic acid (n=24), linked, unsubstituted + 24 UDP-N-acetyl-alpha-D-glucosamine(2-) <-> 24 H+ + Isopentadecanoyllipoteichoic acid (n=24), linked, N-acetyl-D-glucosamine + 24 UDP | cytosol | 2.7.8.- | Shigella_sonnei_53G__.RAST.CDS.4499 | -
isohexadecanoyl-lipoteichoic acid synthesis (n=24), linked, N-acetylglucosamine substituted | Isohexadecanoyllipoteichoic acid (n=24), linked, unsubstituted + 24 UDP-N-acetyl-alpha-D-glucosamine(2-) <-> 24 H+ + Isohexadecanoyllipoteichoic acid (n=24), linked, N-acetyl-D-glucosamine + 24 UDP | cytosol | 2.7.8.- | Shigella_sonnei_53G__.RAST.CDS.4499 | -
isoheptadecanoyl-lipoteichoic acid synthesis (n=24), linked, N-acetylglucosamine substituted | Isoheptadecanoyllipoteichoic acid (n=24), linked, unsubstituted + 24 UDP-N-acetyl-alpha-D-glucosamine(2-) <-> 24 H+ + Isoheptadecanoyllipoteichoic acid (n=24), linked, N-acetyl-D-glucosamine + 24 UDP | cytosol | 2.7.8.- | Shigella_sonnei_53G__.RAST.CDS.4499 | -
UDP-N-acetylenolpyruvoylglucosamine reductase | H+ + NADPH + UDP-N-acetyl-3-O-(1-carboxyvinyl)-D-glucosamine -> NADP+ + UDP-N-acetylmuramate | cytosol | 1.1.1.158 | Shigella_sonnei_53G__.RAST.CDS.4749 | -
UDP-N-acetylmuramoyl-L-alanine synthetase | L-alanine + ATP + UDP-N-acetylmuramate -> ADP + H+ + phosphate + UDP-N-acetylmuramoyl-L-alanine | cytosol | 6.3.2.8 | Shigella_sonnei_53G__.RAST.CDS.101 | -
UDP-N-acetylmuramoyl-L-alanyl-D-glutamate synthetase | ATP + D-Glutamate + UDP-N-acetylmuramoyl-L-alanine -> ADP + H+ + phosphate + UDP-N-acetylmuramoyl-L-alanyl-D-glutamate | cytosol | 6.3.2.9 | Shigella_sonnei_53G__.RAST.CDS.98 | -
UDP-N-acetylmuramoyl-L-alanyl-D-glutamyl-meso-2,6-diaminopimelate synthetase | meso-2,6-Diaminoheptanedioate + ATP + UDP-N-acetylmuramoyl-L-alanyl-D-glutamate -> ADP + H+ + phosphate + UDP-N-acetylmuramoyl-L-alanyl-D-gamma-glutamyl-meso-2,6-diaminopimelate | cytosol | 6.3.2.13 | Shigella_sonnei_53G__.RAST.CDS.95 | -
UDP-N-acetylmuramoyl-L-alanyl-D-glutamyl-meso-2,6-diaminopimeloyl-D-alanyl-D-alanine synthetase | D-Alanyl-D-alanine + ATP + UDP-N-acetylmuramoyl-L-alanyl-D-gamma-glutamyl-meso-2,6-diaminopimelate -> ADP + H+ + phosphate + UDP-N-acetylmuramoyl-L-alanyl-D-glutamyl-meso-2,6-diaminopimeloyl-D-alanyl-D-alanine | cytosol | 6.3.2.15 | - | -
phospho-N-acetylmuramoyl-pentapeptide-transferase (meso-2,6-diaminopimelate) | Undecaprenyl phosphate + UDP-N-acetylmuramoyl-L-alanyl-D-glutamyl-meso-2,6-diaminopimeloyl-D-alanyl-D-alanine -> Undecaprenyl-diphospho-N-acetylmuramoyl-L-alanyl-D-glutamyl-meso-2,6-diaminopimeloyl-D-alanyl-D-alanine + UMP | cytosol | 2.7.8.13 | Shigella_sonnei_53G__.RAST.CDS.97 | -
UDP-N-acetylglucosamine-N-acetylmuramyl-(pentapeptide)pyrophosphoryl-undecaprenol N-acetylglucosamine transferase | UDP-N-acetyl-alpha-D-glucosamine(2-) + Undecaprenyl-diphospho-N-acetylmuramoyl-L-alanyl-D-glutamyl-meso-2,6-diaminopimeloyl-D-alanyl-D-alanine -> H+ + Undecaprenyl-diphospho-N-acetylmuramoyl-(N-acetylglucosamine)-L-ala-D-glu-meso-2,6-diaminopimeloyl-D-ala-D-ala + UDP | cytosol | 2.4.1.227 | Shigella_sonnei_53G__.RAST.CDS.100 | -
glutamine synthetase (uaagmda) | ATP + Ammonium + Undecaprenyl-diphospho-N-acetylmuramoyl-(N-acetylglucosamine)-L-ala-D-glu-meso-2,6-diaminopimeloyl-D-ala-D-ala -> ADP + H+ + phosphate + Undecaprenyl-diphospho-N-acetylmuramoyl-(N-acetylglucosamine)-L-alanyl-D-glutaminyl-meso-2,6-diaminopimeloyl-D-alanyl-D-alanine | cytosol | 6.3.1.2 | Shigella_sonnei_53G__.RAST.CDS.4597 | -
Peptidoglycan subunit synthesis | Peptidoglycan polymer (n-1 subunits) + H+ + Undecaprenyl-diphospho-N-acetylmuramoyl-(N-acetylglucosamine)-L-ala-D-glu-meso-2,6-diaminopimeloyl-D-ala-D-ala -> Peptidoglycan polymer (n subunits) + CO2 + Undecaprenyl diphosphate | cytosol | - | Shigella_sonnei_53G__.RAST.CDS.167 or Shigella_sonnei_53G__.RAST.CDS.4026 | -
undecaprenyl-diphosphatase | H2O + Undecaprenyl diphosphate -> H+ + phosphate + Undecaprenyl phosphate | cytosol | 3.6.1.27 | Shigella_sonnei_53G__.RAST.CDS.3699 | -
UDP-N-acetylglucosamine:undecaprenylphosphate N-acetylglucosamine -1-phosphate transferase | UDP-N-acetyl-alpha-D-glucosamine(2-) + Undecaprenyl phosphate -> UMP + Undecaprenyl diphospho N-acetyl-glucosamine | cytosol | 2.7.8.33 | Shigella_sonnei_53G__.RAST.CDS.4499 | -
phospho-N-acetylmuramoyl-pentapeptide-transferase (gamma-glutamate) | UDP-N-acetylmuramoyl-L-alanyl-gamma-D-glutamyl-L-lysyl-D-alanyl-D-alanine + Undecaprenyl phosphate -> Undecaprenyl-diphospho-N-acetylmuramoyl-L-alanyl-gamma-D-glutamyl-L-lysyl-D-alanyl-D-alanine + UMP | cytosol | 2.7.8.13 | Shigella_sonnei_53G__.RAST.CDS.97 | -
UDP-N-acetylglucosamine-N-acetylmuramyl-(pentapeptide)pyrophosphoryl-undecaprenol N-acetylglucosamine transferase | Undecaprenyl-diphospho-N-acetylmuramoyl-L-alanyl-gamma-D-glutamyl-L-lysyl-D-alanyl-D-alanine + UDP-N-acetyl-alpha-D-glucosamine(2-) -> H+ + Undecaprenyl-diphospho-N-acetylmuramoyl-(N-acetylglucosamine)-L-alanyl-gamma-D-glutamyl-L-lysyl-D-alanyl-D-alanine + UDP | cytosol | 2.4.1.227 | Shigella_sonnei_53G__.RAST.CDS.100 | -
glutamine synthetase (uaaGgla) | ATP + Ammonium + Undecaprenyl-diphospho-N-acetylmuramoyl-(N-acetylglucosamine)-L-alanyl-gamma-D-glutamyl-L-lysyl-D-alanyl-D-alanine -> ADP + H+ + phosphate + Undecaprenyl-diphospho-N-acetylmuramoyl-(N-acetylglucosamine)-L-alanyl-D-isoglutaminyl-L-lysyl-D-alanyl-D-alanine | cytosol | 6.3.1.2 | Shigella_sonnei_53G__.RAST.CDS.4597 | -
Undecaprenyl diphosphate synthase | Farnesyl diphosphate + 8 Isopentenyl diphosphate -> 8 Diphosphate + Undecaprenyl diphosphate | cytosol | 2.5.1.31 | Shigella_sonnei_53G__.RAST.CDS.195 | -

Genes: Shigella_sonnei_53G__.RAST.CDS.4499, Shigella_sonnei_53G__.RAST.CDS.2908, Shigella_sonnei_53G__.RAST.CDS.2907, Shigella_sonnei_53G__.RAST.CDS.4429, Shigella_sonnei_53G__.RAST.CDS.4597, Shigella_sonnei_53G__.RAST.CDS.4829, Shigella_sonnei_53G__.RAST.CDS.1166, Shigella_sonnei_53G__.RAST.CDS.3701, Shigella_sonnei_53G__.RAST.CDS.97, Shigella_sonnei_53G__.RAST.CDS.167, Shigella_sonnei_53G__.RAST.CDS.4026, Shigella_sonnei_53G__.RAST.CDS.3823, Shigella_sonnei_53G__.RAST.CDS.4505, Shigella_sonnei_53G__.RAST.CDS.4506, Shigella_sonnei_53G__.RAST.CDS.95, Shigella_sonnei_53G__.RAST.CDS.100, Shigella_sonnei_53G__.RAST.CDS.98, Shigella_sonnei_53G__.RAST.CDS.101, Shigella_sonnei_53G__.RAST.CDS.4749, Shigella_sonnei_53G__.RAST.CDS.3699, Shigella_sonnei_53G__.RAST.CDS.195